One subsystem of rBioNetDB (TheMEMOLab/SalmonMicrobialGenomeAtlas_SMGA), a genome-scale metabolic model of an organism or community that the file does not name: 571 reactions (part 1 of 3).
The model file names no subsystems; reactions are grouped by the subsystem or pathway that their identifiers have in BiGG, VMH, KEGG or MetaCyc, so a group may be only a fragment of its pathway.

1. Efflux of 13,31-O-Didesmethyl-tacrolimus into bile
   H2O [cytosol] + ATP C10H12N5O13P3 [cytosol] + 13,31-O-Didesmethyl-tacrolimus [cytosol] → H+ [cytosol] + ADP C10H12N5O10P2 [cytosol] + Phosphate [cytosol] + 13,31-O-Didesmethyl-tacrolimus [extracellular space]

2. Exit of 13,31-O-Didesmethyl-tacrolimus into hepatic vein
   13,31-O-Didesmethyl-tacrolimus [cytosol] → 13,31-O-Didesmethyl-tacrolimus [extracellular space]

3. Efflux of 1,4-Dihydroxy-midazolam into hepatic vein
   1,4-Dihydroxy-midazolam [cytosol] ⇌ 1,4-Dihydroxy-midazolam [extracellular space]

4. Efflux of 15, 31-O-Didesmethyl-tacrolimus into bile
   H2O [cytosol] + ATP C10H12N5O13P3 [cytosol] + 15, 31-O-Didesmethyl-tacrolimus [cytosol] → H+ [cytosol] + ADP C10H12N5O10P2 [cytosol] + Phosphate [cytosol] + 15, 31-O-Didesmethyl-tacrolimus [extracellular space]

5. Exit of 15, 31-O-Didesmethyl-tacrolimus into hepatic vein
   15, 31-O-Didesmethyl-tacrolimus [cytosol] → 15, 31-O-Didesmethyl-tacrolimus [extracellular space]

6. 1HIBUP_S_GLCAASE
   H2O + 1hibupglu_S → H+ + 1hibup_S + D-Glucuronate  (cytosol)

7. Release of 1-hydroxy-ibuprofen into hepatic vein
   1hibup_S [cytosol] ⇌ 1hibup_S [extracellular space]

8. Release of 1-hydroxy S-ibuprofen-glucuronide into hepatic vein
   1hibupglu_S [cytosol] ⇌ 1hibupglu_S [extracellular space]

9. 1HIBUP_S_GLCAASEe
   1hibupglu_S + H2O → 1hibup_S + D-Glucuronate + H+  (extracellular space)

10. 1HMDGLUC_GLCAASEe
   H2O + 1'-OH-midazolam-glucuronide → D-Glucuronate + 1'-OH-midazolam  (extracellular space)

11. Uptake of 1-OH-midazolam-glucuronide into hepatocytes
   1'-OH-midazolam-glucuronide [extracellular space] ⇌ 1'-OH-midazolam-glucuronide [cytosol]

12. 1HMDGLUC_GLCAASE
   H2O + 1'-OH-midazolam-glucuronide → D-Glucuronate + 1'-OH-midazolam  (cytosol)

13. 2HATVACIDGLUC_GLCAASE
   H2O + 2-hydroxy-atorvastatin-acyl-glucuronide → H+ + D-Glucuronate + 2-hydroxy-atorvastatin-acid / ortho-hydroxy-atorvastatin acid  (cytosol)

14. Efflux of 2-hydroxy-atorvastatin-acid into bile
   H2O [cytosol] + ATP C10H12N5O13P3 [cytosol] + 2-hydroxy-atorvastatin-acid / ortho-hydroxy-atorvastatin acid [cytosol] → H+ [cytosol] + ADP C10H12N5O10P2 [cytosol] + Phosphate [cytosol] + 2-hydroxy-atorvastatin-acid / ortho-hydroxy-atorvastatin acid [extracellular space]

15. Uptake of 2-hydroxy-atorvastatin-acid into hepatocytes
   Bicarbonate [cytosol] + 2-hydroxy-atorvastatin-acid / ortho-hydroxy-atorvastatin acid [extracellular space] ⇌ Bicarbonate [extracellular space] + 2-hydroxy-atorvastatin-acid / ortho-hydroxy-atorvastatin acid [cytosol]

16. Conversion of 2-hydroxy-atorvastatin-acid to its lactone form in hepatocytes
   ATP C10H12N5O13P3 + 2-hydroxy-atorvastatin-acid / ortho-hydroxy-atorvastatin acid → AMP C10H12N5O7P + Diphosphate + 2-hydroxy-atorvastatin-lactone / ortho-hydroxy-atorvastatin lactone  (cytosol)

17. Conversion of 2-hydroxy-atorvastatin-lactone to its acid form in hepatocytes
   H2O + 2-hydroxy-atorvastatin-lactone / ortho-hydroxy-atorvastatin lactone → H+ + 2-hydroxy-atorvastatin-acid / ortho-hydroxy-atorvastatin acid  (cytosol)

18. Efflux of 2-hydroxy-atorvastatin-lactone into bile
   H2O [cytosol] + ATP C10H12N5O13P3 [cytosol] + 2-hydroxy-atorvastatin-lactone / ortho-hydroxy-atorvastatin lactone [cytosol] → H+ [cytosol] + ADP C10H12N5O10P2 [cytosol] + Phosphate [cytosol] + 2-hydroxy-atorvastatin-lactone / ortho-hydroxy-atorvastatin lactone [extracellular space]

19. Uptake of 2-hydroxy-atorvastatin-lactone into hepatocytes
   Bicarbonate [cytosol] + 2-hydroxy-atorvastatin-lactone / ortho-hydroxy-atorvastatin lactone [extracellular space] ⇌ Bicarbonate [extracellular space] + 2-hydroxy-atorvastatin-lactone / ortho-hydroxy-atorvastatin lactone [cytosol]

20. Uptake of 3-alpha-5-beta-dihydroxy pravastatin by hepatocytes
   Bicarbonate [cytosol] + 3'-alpha,5'beta-dihydroxy-pravastatin / 3'-alpha5'beta6'beta-trihydroxy pravastatin [extracellular space] ⇌ Bicarbonate [extracellular space] + 3'-alpha,5'beta-dihydroxy-pravastatin / 3'-alpha5'beta6'beta-trihydroxy pravastatin [cytosol]

21. Uptake of 3-hydroxy pravastatin by hepatocytes
   Bicarbonate [cytosol] + 3'-S-hydroxy-pravastatin [extracellular space] ⇌ Bicarbonate [extracellular space] + 3'-S-hydroxy-pravastatin [cytosol]

22. Efflux of 3-S-hydroxy-pravastatin into bile
   H2O [cytosol] + ATP C10H12N5O13P3 [cytosol] + 3'-S-hydroxy-pravastatin [cytosol] → H+ [cytosol] + ADP C10H12N5O10P2 [cytosol] + Phosphate [cytosol] + 3'-S-hydroxy-pravastatin [extracellular space]

23. Uptake of 3-alpha-iso-pravastatin by hepatocytes
   Bicarbonate [cytosol] + 3-alpha-iso-pravastatin [extracellular space] ⇌ Bicarbonate [extracellular space] + 3-alpha-iso-pravastatin [cytosol]

24. Efflux of 3-alpha-iso-pravastatin into bile
   H2O [cytosol] + ATP C10H12N5O13P3 [cytosol] + 3-alpha-iso-pravastatin [cytosol] → H+ [cytosol] + ADP C10H12N5O10P2 [cytosol] + Phosphate [cytosol] + 3-alpha-iso-pravastatin [extracellular space]

25. Uptake of 4-hydroxy-atorvastatin-acid into hepatocytes
   Bicarbonate [cytosol] + 4-hydroxy-atorvastatin-acid / para-hydroxy-atorvastatin acid [extracellular space] ⇌ Bicarbonate [extracellular space] + 4-hydroxy-atorvastatin-acid / para-hydroxy-atorvastatin acid [cytosol]

26. Efflux of 4-hydroxy-atorvastatin-acid into bile
   H2O [cytosol] + ATP C10H12N5O13P3 [cytosol] + 4-hydroxy-atorvastatin-acid / para-hydroxy-atorvastatin acid [cytosol] → H+ [cytosol] + ADP C10H12N5O10P2 [cytosol] + Phosphate [cytosol] + 4-hydroxy-atorvastatin-acid / para-hydroxy-atorvastatin acid [extracellular space]

27. Conversion of 4-hydroxy-atorvastatin-lactone to its acid form in hepatocytes
   ATP C10H12N5O13P3 + 4-hydroxy-atorvastatin-acid / para-hydroxy-atorvastatin acid → AMP C10H12N5O7P + Diphosphate + 4-hydroxy-atorvastatin-lactone / para-hydroxy-atorvastatin lactone  (cytosol)

28. Conversion of 4-hydroxy-atorvastatin-lactone to its acid form in hepatocytes
   H2O + 4-hydroxy-atorvastatin-lactone / para-hydroxy-atorvastatin lactone → H+ + 4-hydroxy-atorvastatin-acid / para-hydroxy-atorvastatin acid  (cytosol)

29. Efflux of 4-hydroxy-atorvastatin-lactone into bile
   H2O [cytosol] + ATP C10H12N5O13P3 [cytosol] + 4-hydroxy-atorvastatin-lactone / para-hydroxy-atorvastatin lactone [cytosol] → H+ [cytosol] + ADP C10H12N5O10P2 [cytosol] + Phosphate [cytosol] + 4-hydroxy-atorvastatin-lactone / para-hydroxy-atorvastatin lactone [extracellular space]

30. Uptake of 4-hydroxy-atorvastatin-lactone into hepatocytes
   Bicarbonate [cytosol] + 4-hydroxy-atorvastatin-lactone / para-hydroxy-atorvastatin lactone [extracellular space] ⇌ Bicarbonate [extracellular space] + 4-hydroxy-atorvastatin-lactone / para-hydroxy-atorvastatin lactone [cytosol]

31. Uptake of 6-epi-pravastatin by hepatocytes
   Bicarbonate [cytosol] + 6-epipravastatin [extracellular space] ⇌ Bicarbonate [extracellular space] + 6-epipravastatin [cytosol]

32. Efflux of 6-epipravastatin into bile
   H2O [cytosol] + ATP C10H12N5O13P3 [cytosol] + 6-epipravastatin [cytosol] → H+ [cytosol] + ADP C10H12N5O10P2 [cytosol] + Phosphate [cytosol] + 6-epipravastatin [extracellular space]

33. Uptake of atorvastatin-lactone into hepatocytes
   Bicarbonate [cytosol] + Atorvastatin-lactone [extracellular space] ⇌ Bicarbonate [extracellular space] + Atorvastatin-lactone [cytosol]

34. Conversion of lactone to acid form of atorvastatin in hepatocytes
   H2O + Atorvastatin-lactone → H+ + Atorvastatin-acid  (cytosol)

35. Lactonization of atorvastatin in hepatocytes
   ATP C10H12N5O13P3 + Atorvastatin-acid → AMP C10H12N5O7P + Diphosphate + Atorvastatin-lactone  (cytosol)

36. Passive diffusion of atorvastatin lactone into hepatocytes
   Atorvastatin-lactone [extracellular space] ⇌ Atorvastatin-lactone [cytosol]

37. Cerivastatin uptake by hepatocytes
   Bicarbonate [cytosol] + Cerivastatin [extracellular space] ⇌ Bicarbonate [extracellular space] + Cerivastatin [cytosol]

38. Uptake of simvastatin by hepatocytes
   Bicarbonate [cytosol] + Simvastatin lactone form [extracellular space] ⇌ Bicarbonate [extracellular space] + Simvastatin lactone form [cytosol]

39. Conversion of simvastatin pro-drug to active form
   H2O + Simvastatin lactone form → H+ + Simvastatin dihydroxy acid form  (cytosol)

40. Efflux of simvastatin dihydroxy acid form into bile
   H2O [cytosol] + ATP C10H12N5O13P3 [cytosol] + Simvastatin dihydroxy acid form [cytosol] → H+ [cytosol] + ADP C10H12N5O10P2 [cytosol] + Phosphate [cytosol] + Simvastatin dihydroxy acid form [extracellular space]

41. Efflux of simvastatin dihydroxy acid form into hepatic vein
   Simvastatin dihydroxy acid form [cytosol] ⇌ Simvastatin dihydroxy acid form [extracellular space]

42. Conversion of open acid form to lactone form of simvastatin
   ATP C10H12N5O13P3 + Simvastatin dihydroxy acid form → AMP C10H12N5O7P + Diphosphate + Simvastatin lactone form  (cytosol)

43. Efflux of 2-hydroxy-atorvastatin-acyl-glucuronide into bile
   H2O [cytosol] + ATP C10H12N5O13P3 [cytosol] + 2-hydroxy-atorvastatin-acyl-glucuronide [cytosol] → H+ [cytosol] + ADP C10H12N5O10P2 [cytosol] + Phosphate [cytosol] + 2-hydroxy-atorvastatin-acyl-glucuronide [extracellular space]

44. 2HATVACIDGLUC_GLCAASEe
   H2O + 2-hydroxy-atorvastatin-acyl-glucuronide → D-Glucuronate + H+ + 2-hydroxy-atorvastatin-acid / ortho-hydroxy-atorvastatin acid  (extracellular space)

45. 2HATVLACGLUC_GLCAASE
   H2O + 2-hydroxy-atorvastatin-lactone-glucuronide → D-Glucuronate + 2-hydroxy-atorvastatin-lactone / ortho-hydroxy-atorvastatin lactone  (cytosol)

46. Efflux of 2-hydroxy-atorvastatin-lactone-glucuronide into bile
   H2O [cytosol] + ATP C10H12N5O13P3 [cytosol] + 2-hydroxy-atorvastatin-lactone-glucuronide [cytosol] → H+ [cytosol] + ADP C10H12N5O10P2 [cytosol] + Phosphate [cytosol] + 2-hydroxy-atorvastatin-lactone-glucuronide [extracellular space]

47. 2HATVLACGLUC_GLCAASEe
   H2O + 2-hydroxy-atorvastatin-lactone-glucuronide → D-Glucuronate + 2-hydroxy-atorvastatin-lactone / ortho-hydroxy-atorvastatin lactone  (extracellular space)

48. Release of R-2-hydroxy-ibuprofen into hepatic vein
   2hibup_R [cytosol] ⇌ 2hibup_R [extracellular space]

49. 2HIBUP_S_GLCAASE
   H2O + 2hibupglu_S → H+ + D-Glucuronate + 2hibup_S  (cytosol)

50. Release of S-2-hydroxy-ibuprofen into hepatic vein
   2hibup_S [cytosol] ⇌ 2hibup_S [extracellular space]

51. Release of 2-hydroxy S-ibuprofen-glucuronide into hepatic vein
   2hibupglu_S [cytosol] ⇌ 2hibupglu_S [extracellular space]

52. 2HIBUP_S_GLCAASEe
   H2O + 2hibupglu_S → D-Glucuronate + H+ + 2hibup_S  (extracellular space)

53. 2OH_CBZ_GLC_GLCAASE
   H2O + 2oh_cbz_glc → D-Glucuronate + 2oh_cbz  (cytosol)

54. 2OH_CBZ_GLC_GLCAASEe
   H2O + 2oh_cbz_glc → D-Glucuronate + 2oh_cbz  (extracellular space)

55. 2OH_MTZ_GLC_GLCAASE
   H2O + 2oh_mtz_glc → D-Glucuronate + 2oh_mtz  (cytosol)

56. 2OH_MTZ_GLC_GLCAASEe
   H2O + 2oh_mtz_glc → D-Glucuronate + 2oh_mtz  (extracellular space)

57. Efflux of 3,5-dihydrodiol-simvastatin-lactone form into bile
   H2O [cytosol] + ATP C10H12N5O13P3 [cytosol] + 3',5'-dihydrodiol-simvastatin-lactone form [cytosol] → H+ [cytosol] + ADP C10H12N5O10P2 [cytosol] + Phosphate [cytosol] + 3',5'-dihydrodiol-simvastatin-lactone form [extracellular space]

58. Release of R-3-hydroxy-ibuprofen into hepatic vein
   3hibup_R [cytosol] ⇌ 3hibup_R [extracellular space]

59. 3HIBUP_S_GLCAASE
   H2O + 3hibupglu_S → H+ + D-Glucuronate + 3hibup_S  (cytosol)

60. Release of S-3-hydroxy-ibuprofen into hepatic vein
   3hibup_S [cytosol] ⇌ 3hibup_S [extracellular space]

61. Oxidation of S-3-hydroxy ibuprofen to S-carboxy ibuprofen
   O2 + 3hibup_S → H+ + H2O + S-carboxy ibuprofen  (cytosol)

62. Release of S-carboxy ibuprofen into hepatic vein
   S-carboxy ibuprofen [cytosol] ⇌ S-carboxy ibuprofen [extracellular space]

63. Release of 3-hydroxy S-ibuprofen-glucuronide into hepatic vein
   3hibupglu_S [cytosol] ⇌ 3hibupglu_S [extracellular space]

64. 3HIBUP_S_GLCAASEe
   H2O + 3hibupglu_S → D-Glucuronate + H+ + 3hibup_S  (extracellular space)

65. Conversion of 3-hydroxy-lovastatin lactone to acid form
   H2O + 3''-hydroxy-lovastatin lactone form → H+ + 3''-hydroxy-lovastatin acid form  (cytosol)

66. Release of 3-hydroxy-lovastatin acid form into bile
   H2O [cytosol] + ATP C10H12N5O13P3 [cytosol] + 3''-hydroxy-lovastatin acid form [cytosol] → H+ [cytosol] + ADP C10H12N5O10P2 [cytosol] + Phosphate [cytosol] + 3''-hydroxy-lovastatin acid form [extracellular space]

67. Efflux of 3-S-hydroxy-pravastatin-tetranor into bile
   H2O [cytosol] + ATP C10H12N5O13P3 [cytosol] + 3'-S-hydroxy-pravastatin-tetranor [cytosol] → H+ [cytosol] + ADP C10H12N5O10P2 [cytosol] + Phosphate [cytosol] + 3'-S-hydroxy-pravastatin-tetranor [extracellular space]

68. Exit of 3-S-hydroxy-pravastatin-tetranor into hepatic vein
   3'-S-hydroxy-pravastatin-tetranor [cytosol] ⇌ 3'-S-hydroxy-pravastatin-tetranor [extracellular space]

69. Conversion of 3-hydroxy simvastatin lactone to acid form
   H2O + 3'-hydroxy-simvastatin-lactone form → H+ + 3'-hydroxy-simvastatin-acid form  (cytosol)

70. Efflux of 3-hydroxy-simvastatin-acid form into bile
   H2O [cytosol] + ATP C10H12N5O13P3 [cytosol] + 3'-hydroxy-simvastatin-acid form [cytosol] → H+ [cytosol] + ADP C10H12N5O10P2 [cytosol] + Phosphate [cytosol] + 3'-hydroxy-simvastatin-acid form [extracellular space]

71. 3OH_CBZ_GLC_GLCAASE
   H2O + 3oh_cbz_glc → D-Glucuronate + 3oh_cbz  (cytosol)

72. 3OH_CBZ_GLC_GLCAASEe
   H2O + 3oh_cbz_glc → D-Glucuronate + 3oh_cbz  (extracellular space)

73. 3OH_DLOR_GLC_GLCAASE
   H2O + 3oh_dlor_glc → D-Glucuronate + 3oh_dlor  (cytosol)

74. 3OH_DLOR_GLC_GLCAASEe
   H2O + 3oh_dlor_glc → D-Glucuronate + 3oh_dlor  (extracellular space)

75. 3OH_MDEA_GLC_GLCAASE
   H2O + 3oh_mdea_glc → D-Glucuronate + 3oh_mdea  (cytosol)

76. 3OH_MDEA_GLC_GLCAASEe
   H2O + 3oh_mdea_glc → D-Glucuronate + 3oh_mdea  (extracellular space)

77. 3OH_MXN_GLC_GLCAASE
   H2O + 3oh_mxn_glc → D-Glucuronate + 3oh_mxn  (cytosol)

78. 3OH_MXN_GLC_GLCAASEe
   H2O + 3oh_mxn_glc → D-Glucuronate + 3oh_mxn  (extracellular space)

79. Efflux of 3-OH-acetaminophen into hepatic vein
   H2O [cytosol] + ATP C10H12N5O13P3 [cytosol] + 3-hydroxy-acetaminophen [cytosol] → H+ [cytosol] + ADP C10H12N5O10P2 [cytosol] + Phosphate [cytosol] + 3-hydroxy-acetaminophen [extracellular space]

80. Excretion of 4-beta-OH-gliclazide into bile
   H2O [cytosol] + ATP C10H12N5O13P3 [cytosol] + 4-beta-OH-gliclazide [cytosol] → H+ [cytosol] + ADP C10H12N5O10P2 [cytosol] + Phosphate [cytosol] + 4-beta-OH-gliclazide [extracellular space]

81. Excretion of 4-beta-OH-gliclazide into hepatic vein
   4-beta-OH-gliclazide [cytosol] ⇌ 4-beta-OH-gliclazide [extracellular space]

82. 4DH_TPNO_1GLC_GLCAASE
   H2O + 4dh_tpno_1glc → H+ + D-Glucuronate + 4dh_tpno  (cytosol)

83. 4DH_TPNO_1GLC_GLCAASEe
   H2O + 4dh_tpno_1glc → D-Glucuronate + H+ + 4dh_tpno  (extracellular space)

84. 4HMDGLUC_GLCAASE
   H2O + 4-OH-midazolam-glucuronide → D-Glucuronate + 4-OH-midazolam  (cytosol)

85. Efflux of 4-OH-midazolam into hepatic vein
   4-OH-midazolam [cytosol] ⇌ 4-OH-midazolam [extracellular space]

86. Efflux of 4-OH-midazolam-glucuronide into hepatic vein
   4-OH-midazolam-glucuronide [cytosol] ⇌ 4-OH-midazolam-glucuronide [extracellular space]

87. 4HMDGLUC_GLCAASEe
   H2O + 4-OH-midazolam-glucuronide → D-Glucuronate + 4-OH-midazolam  (extracellular space)

88. 4OH_DCF_GLC_GLCAASE
   H2O + 4oh_dcf_glc → H+ + D-Glucuronate + 4oh_dcf  (cytosol)

89. 4OH_DCF_GLC_GLCAASEe
   H2O + 4oh_dcf_glc → D-Glucuronate + H+ + 4oh_dcf  (extracellular space)

90. 4OH_KP_GLC_GLCAASE
   H2O + 4oh_kp_glc → H+ + D-Glucuronate + 4oh_kp  (cytosol)

91. 4OH_KP_GLC_GLCAASEe
   H2O + 4oh_kp_glc → D-Glucuronate + H+ + 4oh_kp  (extracellular space)

92. 4OH_LEVOLE_GLC_GLCAASE
   H2O + 4oh_levole_glc → D-Glucuronate + 4oh_levole  (cytosol)

93. 4OH_LEVOLE_GLC_GLCAASEe
   H2O + 4oh_levole_glc → D-Glucuronate + 4oh_levole  (extracellular space)

94. 4OH_METH_GLC_GLCAASE
   H2O + 4oh_meth_glc → H+ + D-Glucuronate + 4oh_meth  (cytosol)

95. 4OH_METH_GLC_GLCAASEe
   H2O + 4oh_meth_glc → D-Glucuronate + H+ + 4oh_meth  (extracellular space)

96. 4OH_PROPL_GLC_GLCAASE
   H2O + 4oh_propl_glc → D-Glucuronate + 4oh_propl  (cytosol)

97. 4OH_PROPL_GLC_GLCAASEe
   H2O + 4oh_propl_glc → D-Glucuronate + 4oh_propl  (extracellular space)

98. 4OH_TRZ_GLC_GLCAASE
   H2O + 4oh_trz_glc → D-Glucuronate + 4oh_trz  (cytosol)

99. 4OH_TRZ_GLC_GLCAASEe
   H2O + 4oh_trz_glc → D-Glucuronate + 4oh_trz  (extracellular space)

100. 4OH_VCZ_GLC_GLCAASE
   H2O + 4oh_vcz_glc → H+ + D-Glucuronate + 4oh_vcz  (cytosol)

101. 4OH_VCZ_GLC_GLCAASEe
   H2O + 4oh_vcz_glc → D-Glucuronate + H+ + 4oh_vcz  (extracellular space)

102. Efflux of 3-keto-5,6,-dihydroxy-pravastatin into bile
   H2O [cytosol] + ATP C10H12N5O13P3 [cytosol] + 3-keto-5,6,-dihydroxy-pravastatin [cytosol] → H+ [cytosol] + ADP C10H12N5O10P2 [cytosol] + Phosphate [cytosol] + 3-keto-5,6,-dihydroxy-pravastatin [extracellular space]

103. Exit of 3-keto-5,6,-dihydroxy-pravastatin into hepatic vein
   3-keto-5,6,-dihydroxy-pravastatin [cytosol] ⇌ 3-keto-5,6,-dihydroxy-pravastatin [extracellular space]

104. Efflux of 5,6-epoxy-3-alpha-iso-pravastatin into bile
   H2O [cytosol] + ATP C10H12N5O13P3 [cytosol] + 5,6-epoxy-3-alpha-iso-pravastatin [cytosol] → H+ [cytosol] + ADP C10H12N5O10P2 [cytosol] + Phosphate [cytosol] + 5,6-epoxy-3-alpha-iso-pravastatin [extracellular space]

105. Exit of 5,6-epoxy-3-alpha-iso-pravastatin into hepatic vein
   5,6-epoxy-3-alpha-iso-pravastatin [cytosol] ⇌ 5,6-epoxy-3-alpha-iso-pravastatin [extracellular space]

106. 5OH_SULFP_GLC_GLCAASE
   H2O + 5oh_sulfp_glc → H+ + D-Glucuronate + 5oh_sulfp  (cytosol)

107. 5OH_SULFP_GLC_GLCAASEe
   H2O + 5oh_sulfp_glc → D-Glucuronate + H+ + 5oh_sulfp  (extracellular space)

108. 5OHFVSGLU_GLCAASE
   H2O + 5-hydroxy-fluvastatin-glucuronide → D-Glucuronate + 5-hydroxy-fluvastatin  (cytosol)

109. Efflux of 5-hydroxy-fluvastatin into bile for excretion into faeces
   H2O [cytosol] + ATP C10H12N5O13P3 [cytosol] + 5-hydroxy-fluvastatin [cytosol] → H+ [cytosol] + ADP C10H12N5O10P2 [cytosol] + Phosphate [cytosol] + 5-hydroxy-fluvastatin [extracellular space]

110. Exit of 5-hydroxy-fluvastatin-glucuronide into hepatic vein for excretion in urine
   5-hydroxy-fluvastatin-glucuronide [cytosol] ⇌ 5-hydroxy-fluvastatin-glucuronide [extracellular space]

111. 5OHFVSGLU_GLCAASEe
   H2O + 5-hydroxy-fluvastatin-glucuronide → D-Glucuronate + 5-hydroxy-fluvastatin  (extracellular space)

112. Excretion of 6-alpha-OH-gliclazide into bile
   H2O [cytosol] + ATP C10H12N5O13P3 [cytosol] + 6-alpha-OH-gliclazide [cytosol] → H+ [cytosol] + ADP C10H12N5O10P2 [cytosol] + Phosphate [cytosol] + 6-alpha-OH-gliclazide [extracellular space]

113. Excretion of 6-alpha-OH-gliclazide into hepatic vein
   6-alpha-OH-gliclazide [cytosol] ⇌ 6-alpha-OH-gliclazide [extracellular space]

114. 6BHGLZGLC_GLCAASE
   H2O + 6-beta-OH-gliclazide-glucuronide → D-Glucuronate + 6-beta-OH-gliclazide  (cytosol)

115. Excretion of 6-beta-OH-gliclazide into bile
   H2O [cytosol] + ATP C10H12N5O13P3 [cytosol] + 6-beta-OH-gliclazide [cytosol] → H+ [cytosol] + ADP C10H12N5O10P2 [cytosol] + Phosphate [cytosol] + 6-beta-OH-gliclazide [extracellular space]

116. Excretion of 6-beta-OH-gliclazide into hepatic vein
   6-beta-OH-gliclazide [cytosol] ⇌ 6-beta-OH-gliclazide [extracellular space]

117. Excretion of 6-beta-OH-gliclazide-glucuronide into bile
   H2O [cytosol] + ATP C10H12N5O13P3 [cytosol] + 6-beta-OH-gliclazide-glucuronide [cytosol] → H+ [cytosol] + ADP C10H12N5O10P2 [cytosol] + Phosphate [cytosol] + 6-beta-OH-gliclazide-glucuronide [extracellular space]

118. 6BHGLZGLC_GLCAASEe
   H2O + 6-beta-OH-gliclazide-glucuronide → D-Glucuronate + 6-beta-OH-gliclazide  (extracellular space)

119. Excretion of 6-beta-OH-gliclazide-glucuronide into hepatic vein
   6-beta-OH-gliclazide-glucuronide [cytosol] ⇌ 6-beta-OH-gliclazide-glucuronide [extracellular space]

120. Conversion of 6-beta-carboxy simvastatin lactone to acid form
   H2O + 6'-beta-carboxy-simvastatin-lactone form → H+ + 6'-beta-carboxy-simvastatin-acid form  (cytosol)

121. Efflux of 6-beta-carboxy-simvastatin-acid form into bile
   H2O [cytosol] + ATP C10H12N5O13P3 [cytosol] + 6'-beta-carboxy-simvastatin-acid form [cytosol] → H+ [cytosol] + ADP C10H12N5O10P2 [cytosol] + Phosphate [cytosol] + 6'-beta-carboxy-simvastatin-acid form [extracellular space]

122. Uptake of 6-beta-hydroxy-lovastatin by hepatocytes
   6'-beta-hydroxy-lovastatin lactone form [extracellular space] ⇌ 6'-beta-hydroxy-lovastatin lactone form [cytosol]

123. Conversion of lactone form of 6-beta-hydroxy-lovastatin to acid form
   H2O + 6'-beta-hydroxy-lovastatin lactone form → H+ + 6'-beta-hydroxy-lovastatin-acid form  (cytosol)

124. Acid catalyzed rearrangement of 6-beta-hydroxy-lovastatin-acid form
   6'-beta-hydroxy-lovastatin-acid form → 3'-hydroxy-iso-delta-4',5'-hydroxy acid form of lovastatin  (cytosol)

125. Release of 3-hydroxy-iso-delta-4,5-hydroxy acid form of lovastatin into bile
   H2O [cytosol] + ATP C10H12N5O13P3 [cytosol] + 3'-hydroxy-iso-delta-4',5'-hydroxy acid form of lovastatin [cytosol] → H+ [cytosol] + ADP C10H12N5O10P2 [cytosol] + Phosphate [cytosol] + 3'-hydroxy-iso-delta-4',5'-hydroxy acid form of lovastatin [extracellular space]

126. Conversion of 6-beta-hydroxy-methyl simvastatin lactone to acid form
   H2O + 6'-beta-hydroxy-methyl-simvastatin-lactone form → H+ + 6'-beta-hydroxy-methyl-simvastatin-acid form  (cytosol)

127. Efflux of 6-beta-hydroxy-methyl-simvastatin-acid into bile
   H2O [cytosol] + ATP C10H12N5O13P3 [cytosol] + 6'-beta-hydroxy-methyl-simvastatin-acid form [cytosol] → H+ [cytosol] + ADP C10H12N5O10P2 [cytosol] + Phosphate [cytosol] + 6'-beta-hydroxy-methyl-simvastatin-acid form [extracellular space]

128. Conversion of 6-beta-hydroxy simvastatin lactone to acid form
   H2O + 6'-beta-hydroxy simvastatin lactone → H+ + 6'-beta-hydroxy simvastatin acid  (cytosol)

129. Efflux of 6-beta-hydroxy simvastatin acid into bile
   H2O [cytosol] + ATP C10H12N5O13P3 [cytosol] + 6'-beta-hydroxy simvastatin acid [cytosol] → H+ [cytosol] + ADP C10H12N5O10P2 [cytosol] + Phosphate [cytosol] + 6'-beta-hydroxy simvastatin acid [extracellular space]

130. Uptake of 6-exomethylene-lovastatin by hepatocytes
   6'-exomethylene-lovastatin lactone form [extracellular space] ⇌ 6'-exomethylene-lovastatin lactone form [cytosol]

131. Conversion of lactone form of 6-exomethylene-lovastatin to acid form
   H2O + 6'-exomethylene-lovastatin lactone form → H+ + 6'-exomethylene-lovastatin-acid form  (cytosol)

132. Release of 6-exomethylene-lovastatin-acid form into bile
   H2O [cytosol] + ATP C10H12N5O13P3 [cytosol] + 6'-exomethylene-lovastatin-acid form [cytosol] → H+ [cytosol] + ADP C10H12N5O10P2 [cytosol] + Phosphate [cytosol] + 6'-exomethylene-lovastatin-acid form [extracellular space]

133. 6OHFVSGLU_GLCAASE
   H2O + 6-hydroxy-fluvastatin-glucuronide → D-Glucuronate + 6-hydroxy-fluvastatin  (cytosol)

134. Efflux of 6-hydroxy-fluvastatin into bile for excretion into faeces
   H2O [cytosol] + ATP C10H12N5O13P3 [cytosol] + 6-hydroxy-fluvastatin [cytosol] → H+ [cytosol] + ADP C10H12N5O10P2 [cytosol] + Phosphate [cytosol] + 6-hydroxy-fluvastatin [extracellular space]

135. Exit of 6-hydroxy-fluvastatin-glucuronide into hepatic vein for excretion in urine
   6-hydroxy-fluvastatin-glucuronide [cytosol] ⇌ 6-hydroxy-fluvastatin-glucuronide [extracellular space]

136. 6OHFVSGLU_GLCAASEe
   H2O + 6-hydroxy-fluvastatin-glucuronide → D-Glucuronate + 6-hydroxy-fluvastatin  (extracellular space)

137. Excretion of 7-alpha-OH-gliclazide into bile
   H2O [cytosol] + ATP C10H12N5O13P3 [cytosol] + 7-alpha-OH-gliclazide [cytosol] → H+ [cytosol] + ADP C10H12N5O10P2 [cytosol] + Phosphate [cytosol] + 7-alpha-OH-gliclazide [extracellular space]

138. Excretion of 7-alpha-OH-gliclazide into hepatic vein
   7-alpha-OH-gliclazide [cytosol] ⇌ 7-alpha-OH-gliclazide [extracellular space]

139. 7BHGLZ_GLCAASE
   H2O + 7-beta-OH-gliclazide-glucuronide → D-Glucuronate + 7-beta-OH-gliclazide  (cytosol)

140. Excretion of 7-beta-OH-gliclazide into bile
   H2O [cytosol] + ATP C10H12N5O13P3 [cytosol] + 7-beta-OH-gliclazide [cytosol] → H+ [cytosol] + ADP C10H12N5O10P2 [cytosol] + Phosphate [cytosol] + 7-beta-OH-gliclazide [extracellular space]

141. Excretion of 7-beta-OH-gliclazide into hepatic vein
   7-beta-OH-gliclazide [cytosol] ⇌ 7-beta-OH-gliclazide [extracellular space]

142. Excretion of 7-beta-OH-gliclazide-glucuronide into bile
   H2O [cytosol] + ATP C10H12N5O13P3 [cytosol] + 7-beta-OH-gliclazide-glucuronide [cytosol] → H+ [cytosol] + ADP C10H12N5O10P2 [cytosol] + Phosphate [cytosol] + 7-beta-OH-gliclazide-glucuronide [extracellular space]

143. 7BHGLZ_GLCAASEe
   H2O + 7-beta-OH-gliclazide-glucuronide → D-Glucuronate + 7-beta-OH-gliclazide  (extracellular space)

144. Excretion of 7-beta-OH-gliclazide-glucuronide into hepatic vein
   7-beta-OH-gliclazide-glucuronide [cytosol] ⇌ 7-beta-OH-gliclazide-glucuronide [extracellular space]

145. Efflux of 7-hydroxy-3-alpha-iso-pravastatin into bile
   H2O [cytosol] + ATP C10H12N5O13P3 [cytosol] + 7-hydroxy-3-alpha-iso-pravastatin [cytosol] → H+ [cytosol] + ADP C10H12N5O10P2 [cytosol] + Phosphate [cytosol] + 7-hydroxy-3-alpha-iso-pravastatin [extracellular space]

146. Exit of 7-hydroxy-3-alpha-iso-pravastatin into hepatic vein
   7-hydroxy-3-alpha-iso-pravastatin [cytosol] ⇌ 7-hydroxy-3-alpha-iso-pravastatin [extracellular space]

147. 7OH_EFV_GLC_GLCAASE
   H2O + 7oh_efv_glc → H+ + D-Glucuronate + 7oh_efv  (cytosol)

148. 7OH_EFV_GLC_GLCAASEe
   H2O + 7oh_efv_glc → D-Glucuronate + H+ + 7oh_efv  (extracellular space)

149. 814DIOH_EFV_GLC_GLCAASE
   H2O + 814dioh_efv_glc → H+ + D-Glucuronate + 814dioh_efv  (cytosol)

150. 814DIOH_EFV_GLC_GLCAASEe
   H2O + 814dioh_efv_glc → D-Glucuronate + H+ + 814dioh_efv  (extracellular space)

151. 8OH_EFV_GLC_GLCAASE
   H2O + 8oh_efv_glc → H+ + D-Glucuronate + 8oh_efv  (cytosol)

152. 8OH_EFV_GLC_GLCAASEe
   H2O + 8oh_efv_glc → D-Glucuronate + H+ + 8oh_efv  (extracellular space)

153. AC_AMN_B_GLY_GLC_GLCAASE
   H2O + ac_amn_b_gly_glc → D-Glucuronate + ac_amn_b_gly  (cytosol)

154. AC_AMN_B_GLY_GLC_GLCAASEe
   H2O + ac_amn_b_gly_glc → D-Glucuronate + ac_amn_b_gly  (extracellular space)

155. AC5ASAc
   Acetyl-CoA + 5asa ⇌ Coenzyme A + ac5asa  (cytosol)

156. AC5ASAe
   Acetyl-CoA [cytosol] + 5asa [extracellular space] ⇌ Coenzyme A [cytosol] + ac5asa [extracellular space]

Subsystem: Drug metabolism